A KEGG organism pathway
Organism: Chromobacterium phragmitis IIBBL 112-1 (Prokaryotes > Bacteria > Betaproteobacteria > Chromobacterium)
The steps and any description are KEGG's general ones. This genome's genes are matched to them by orthology.

## Reaction sequence 1
Step 1: D-Fructose 6-phosphate => D-Glucosamine 6-phosphate. L-Glutamine + D-Fructose 6-phosphate <=> L-Glutamate + D-Glucosamine 6-phosphate (R00768, EC 2.6.1.16). Catalysed by glutamine---fructose-6-phosphate transaminase (isomerizing): glmS (DK842_05925), DK842_06485.
Step 2: D-Glucosamine 6-phosphate => alpha-D-Glucosamine 1-phosphate. alpha-D-Glucosamine 1-phosphate <=> D-Glucosamine 6-phosphate (R02060, EC 5.4.2.10). Catalysed by phosphoglucosamine mutase: DK842_04135.
Step 3: alpha-D-Glucosamine 1-phosphate => N-Acetyl-alpha-D-glucosamine 1-phosphate. Acetyl-CoA + alpha-D-Glucosamine 1-phosphate <=> CoA + N-Acetyl-alpha-D-glucosamine 1-phosphate (R05332, EC 2.3.1.157). Catalysed by bifunctional UDP-N-acetylglucosamine pyrophosphorylase / glucosamine-1-phosphate N-acetyltransferase: DK842_00435, glmU (DK842_05955).
Step 4: N-Acetyl-alpha-D-glucosamine 1-phosphate => UDP-N-acetyl-alpha-D-glucosamine. UTP + N-Acetyl-alpha-D-glucosamine 1-phosphate <=> Diphosphate + UDP-N-acetyl-alpha-D-glucosamine (R00416, EC 2.7.7.23). Catalysed by bifunctional UDP-N-acetylglucosamine pyrophosphorylase / glucosamine-1-phosphate N-acetyltransferase: DK842_00435, glmU.
Step 5: UDP-N-acetyl-alpha-D-glucosamine => UDP-N-acetyl-3-(1-carboxyvinyl)-D-glucosamine. Phosphoenolpyruvate + UDP-N-acetyl-alpha-D-glucosamine <=> UDP-N-acetyl-3-(1-carboxyvinyl)-D-glucosamine + Orthophosphate (R00660, EC 2.5.1.7). Catalysed by UDP-N-acetylglucosamine 1-carboxyvinyltransferase: murA (DK842_07125).
Step 6: UDP-N-acetyl-3-(1-carboxyvinyl)-D-glucosamine => UDP-N-acetylmuramate. UDP-N-acetylmuramate + NAD+ <=> UDP-N-acetyl-3-(1-carboxyvinyl)-D-glucosamine + NADH + H+ (R03191, EC 1.3.1.98). Catalysed by UDP-N-acetylmuramate dehydrogenase: DK842_22550. Alternatively: UDP-N-acetylmuramate + NADP+ <=> UDP-N-acetyl-3-(1-carboxyvinyl)-D-glucosamine + NADPH + H+ (R03192, EC 1.3.1.98). Catalysed by UDP-N-acetylmuramate dehydrogenase: DK842_22550.

## Reaction sequence 2
Step 1: Sedoheptulose 7-phosphate <=> D-glycero-beta-D-manno-Heptose 7-phosphate (R05645, EC 5.3.1.28). Catalysed by D-sedoheptulose 7-phosphate isomerase: DK842_06050, gmhA (DK842_07560).
Step 2: D-glycero-beta-D-manno-Heptose 7-phosphate => D-glycero-beta-D-manno-Heptose 1,7-bisphosphate. ATP + D-glycero-beta-D-manno-Heptose 7-phosphate <=> ADP + D-glycero-beta-D-manno-Heptose 1,7-bisphosphate (R05646, EC 2.7.1.167). Catalysed by D-glycero-beta-D-manno-heptose-7-phosphate kinase: rfaE1 (DK842_22245).
Step 3: D-glycero-beta-D-manno-Heptose 1,7-bisphosphate => D-glycero-beta-D-manno-Heptose 1-phosphate. D-glycero-beta-D-manno-Heptose 1,7-bisphosphate + H2O <=> D-glycero-beta-D-manno-Heptose 1-phosphate + Orthophosphate (R05647, EC 3.1.3.82). Catalysed by D-glycero-D-manno-heptose 1,7-bisphosphate phosphatase: DK842_15550.
Step 4: D-glycero-beta-D-manno-Heptose 1-phosphate => ADP-D-glycero-beta-D-manno-heptose. ATP + D-glycero-beta-D-manno-Heptose 1-phosphate <=> Diphosphate + ADP-D-glycero-beta-D-manno-heptose (R05644, EC 2.7.7.70). Catalysed by D-glycero-beta-D-manno-heptose 1-phosphate adenylyltransferase: rfaE2 (DK842_06865).
Step 5: ADP-D-glycero-beta-D-manno-heptose <=> ADP-L-glycero-beta-D-manno-heptose (R05176, EC 5.1.3.20). Catalysed by ADP-L-glycero-D-manno-heptose 6-epimerase: rfaD (DK842_22235).

## Reaction sequence 3
Step 1: D-Fructose 6-phosphate <=> D-Mannose 6-phosphate. D-Mannose 6-phosphate <=> D-Fructose 6-phosphate (R00772, EC 5.3.1.8). Catalysed by mannose-6-phosphate isomerase: manA (DK842_18890); mannose-1-phosphate guanylyltransferase / mannose-6-phosphate isomerase: DK842_11395.
Step 2: D-Mannose 6-phosphate <=> D-Mannose 1-phosphate (R01818, EC 5.4.2.8). Catalysed by phosphomannomutase / phosphoglucomutase: DK842_17695.
Step 3: D-Mannose 1-phosphate => GDP-mannose. GTP + D-Mannose 1-phosphate <=> Diphosphate + GDP-mannose (R00885, EC 2.7.7.13). Catalysed by mannose-1-phosphate guanylyltransferase / mannose-6-phosphate isomerase: DK842_11395.
Step 4: GDP-mannose => GDP-4-dehydro-6-deoxy-D-mannose. GDP-mannose <=> GDP-4-dehydro-6-deoxy-D-mannose + H2O (R00888, EC 4.2.1.47). Catalysed by GDPmannose 4,6-dehydratase: gmd (DK842_11405).
Step 5: GDP-4-dehydro-6-deoxy-D-mannose => GDP-4-amino-4,6-dideoxy-alpha-D-mannose. GDP-4-amino-4,6-dideoxy-alpha-D-mannose + 2-Oxoglutarate <=> GDP-4-dehydro-6-deoxy-D-mannose + L-Glutamate (R10460, EC 2.6.1.102). Catalysed by perosamine synthetase: DK842_11415, DK842_11495, DK842_14595, DK842_14605.

## Reaction sequence 4
Step 1: D-Ribulose 5-phosphate => D-Arabinose 5-phosphate. D-Arabinose 5-phosphate <=> D-Ribulose 5-phosphate (R01530, EC 5.3.1.13). Catalysed by arabinose-5-phosphate isomerase: DK842_01505, DK842_06525.
Step 2: D-Arabinose 5-phosphate => 3-Deoxy-D-manno-octulosonate 8-phosphate. 3-Deoxy-D-manno-octulosonate 8-phosphate + Orthophosphate <=> Phosphoenolpyruvate + D-Arabinose 5-phosphate + H2O (R03254, EC 2.5.1.55). Catalysed by 2-dehydro-3-deoxyphosphooctonate aldolase (KDO 8-P synthase): DK842_20655.
Step 3: 3-Deoxy-D-manno-octulosonate 8-phosphate => 3-Deoxy-D-manno-octulosonate. 3-Deoxy-D-manno-octulosonate 8-phosphate + H2O <=> 3-Deoxy-D-manno-octulosonate + Orthophosphate (R03350, EC 3.1.3.45). Catalysed by 3-deoxy-D-manno-octulosonate 8-phosphate phosphatase (KDO 8-P phosphatase): DK842_01510.
Step 4: 3-Deoxy-D-manno-octulosonate => CMP-3-deoxy-D-manno-octulosonate. CTP + 3-Deoxy-D-manno-octulosonate <=> Diphosphate + CMP-3-deoxy-D-manno-octulosonate (R03351, EC 2.7.7.38). Catalysed by 3-deoxy-manno-octulosonate cytidylyltransferase (CMP-KDO synthetase): DK842_01590.

## Reaction sequence 5
Step 1: D-Glucose 1-phosphate => dTDP-glucose. dTTP + D-Glucose 1-phosphate <=> Diphosphate + dTDP-glucose (R02328, EC 2.7.7.24). Catalysed by glucose-1-phosphate thymidylyltransferase: rfbA (DK842_11545).
Step 2: dTDP-glucose => dTDP-4-oxo-6-deoxy-D-glucose. dTDP-glucose <=> dTDP-4-oxo-6-deoxy-D-glucose + H2O (R06513, EC 4.2.1.46). Catalysed by dTDP-glucose 4,6-dehydratase: rfbB (DK842_11555).
Step 3: dTDP-4-oxo-6-deoxy-D-glucose <=> dTDP-4-dehydro-beta-L-rhamnose (R06514, EC 5.1.3.13). Catalysed by dTDP-4-dehydrorhamnose 3,5-epimerase: rfbC (DK842_11540).
Step 4: dTDP-4-dehydro-beta-L-rhamnose => dTDP-L-rhamnose. dTDP-L-rhamnose + NADP+ <=> dTDP-4-dehydro-beta-L-rhamnose + NADPH + H+ (R02777, EC 1.1.1.133). Catalysed by dTDP-4-dehydrorhamnose reductase: rfbD (DK842_11550).

## Reaction sequence 6
Step 1: 1,6-Anhydro-N-acetyl-beta-muramate => N-Acetylmuramic acid 6-phosphate. ATP + 1,6-Anhydro-N-acetyl-beta-muramate + H2O <=> ADP + N-Acetylmuramic acid 6-phosphate (R12755, EC 2.7.1.170). Catalysed by anhydro-N-acetylmuramic acid kinase: DK842_19580.
Step 2: N-Acetylmuramic acid 6-phosphate => N-Acetylmuramate. N-Acetylmuramic acid 6-phosphate + H2O <=> N-Acetylmuramate + Orthophosphate (R11785, EC 3.1.3.105). Catalysed by N-acetyl-D-muramate 6-phosphate phosphatase: DK842_00370.
Step 3: N-Acetylmuramate => N-Acetylmuramic acid alpha-1-phosphate. N-Acetylmuramate + ATP <=> N-Acetylmuramic acid alpha-1-phosphate + ADP (R11024, EC 2.7.1.221). Catalysed by N-acetylmuramate 1-kinase: DK842_10205.
Step 4: N-Acetylmuramic acid alpha-1-phosphate => UDP-N-acetylmuramate. N-Acetylmuramic acid alpha-1-phosphate + UTP <=> UDP-N-acetylmuramate + Diphosphate (R11025, EC 2.7.7.99). Catalysed by N-acetyl-alpha-D-muramate 1-phosphate uridylyltransferase: DK842_10210.

## Reaction sequence 7
Step 1: alpha-D-Glucose => alpha-D-Glucose 6-phosphate. ATP + alpha-D-Glucose <=> ADP + alpha-D-Glucose 6-phosphate (R01786, EC 2.7.1.2). Catalysed by glucokinase: DK842_08675.
Step 2: alpha-D-Glucose 6-phosphate => D-Glucose 1-phosphate. D-Glucose 1-phosphate <=> alpha-D-Glucose 6-phosphate (R00959, EC 5.4.2.2). Catalysed by phosphomannomutase / phosphoglucomutase: DK842_17695.
Step 3: D-Glucose 1-phosphate => UDP-glucose. UTP + D-Glucose 1-phosphate <=> Diphosphate + UDP-glucose (R00289, EC 2.7.7.9). Catalysed by UTP--glucose-1-phosphate uridylyltransferase: galU (DK842_04560).

## Reaction sequence 8 (genes listed for only part of it)
Step 1: UDP-N-acetyl-alpha-D-glucosamine => UDP-N-acetyl-2-amino-2-deoxy-D-glucuronate. UDP-N-acetyl-alpha-D-glucosamine + 2 NAD+ + H2O <=> UDP-N-acetyl-2-amino-2-deoxy-D-glucuronate + 2 NADH + 2 H+ (R00421, EC 1.1.1.136). Catalysed by UDP-N-acetyl-D-glucosamine dehydrogenase: DK842_10865.
Step 2: UDP-N-acetyl-2-amino-2-deoxy-D-glucuronate => UDP-2-acetamido-2-deoxy-alpha-D-ribo-hex-3-uluronate. UDP-N-acetyl-2-amino-2-deoxy-D-glucuronate + NAD+ <=> UDP-2-acetamido-2-deoxy-alpha-D-ribo-hex-3-uluronate + NADH + H+ (R10140, EC 1.1.1.335). Catalysed by UDP-N-acetyl-2-amino-2-deoxyglucuronate dehydrogenase: DK842_10875.
Step 3: UDP-2-acetamido-2-deoxy-alpha-D-ribo-hex-3-uluronate => UDP-2-acetamido-3-amino-2,3-dideoxy-alpha-D-glucuronate. UDP-2-acetamido-2-deoxy-alpha-D-ribo-hex-3-uluronate + L-Glutamate <=> UDP-2-acetamido-3-amino-2,3-dideoxy-alpha-D-glucuronate + 2-Oxoglutarate (R10141, EC 2.6.1.98). Catalysed by UDP-2-acetamido-2-deoxy-ribo-hexuluronate aminotransferase: DK842_10890.
Step 4: UDP-2-acetamido-3-amino-2,3-dideoxy-alpha-D-glucuronate => UDP-2,3-diacetamido-2,3-dideoxy-alpha-D-glucuronate. Acetyl-CoA + UDP-2-acetamido-3-amino-2,3-dideoxy-alpha-D-glucuronate <=> CoA + UDP-2,3-diacetamido-2,3-dideoxy-alpha-D-glucuronate (R10100, EC 2.3.1.201). Catalysed by UDP-2-acetamido-3-amino-2,3-dideoxy-glucuronate N-acetyltransferase: DK842_10885.
Step 5: UDP-2,3-diacetamido-2,3-dideoxy-alpha-D-glucuronate => UDP-2,3-diacetamido-2,3-dideoxy-alpha-D-mannuronate. Reaction R09600. No gene is listed for this step.

## Reaction sequence 9 (genes listed for only part of it)
Step 1: Sedoheptulose 7-phosphate <=> D-glycero-alpha-D-manno-Heptose 7-phosphate (R09769, EC 5.3.1.28). Catalysed by D-sedoheptulose 7-phosphate isomerase: DK842_06050, gmhA.
Step 2: D-glycero-alpha-D-manno-Heptose 7-phosphate => D-glycero-alpha-D-manno-Heptose 1,7-bisphosphate. Reaction R09770. No gene is listed for this step.
Step 3: D-glycero-alpha-D-manno-Heptose 1,7-bisphosphate => D-glycero-alpha-D-manno-Heptose 1-phosphate. D-glycero-alpha-D-manno-Heptose 1,7-bisphosphate + H2O <=> D-glycero-alpha-D-manno-Heptose 1-phosphate + Orthophosphate (R09771, EC 3.1.3.83). Catalysed by D-glycero-D-manno-heptose 1,7-bisphosphate phosphatase: DK842_15550.
Step 4: D-glycero-alpha-D-manno-Heptose 1-phosphate => GDP-D-glycero-alpha-D-manno-heptose. Reaction R09772. No gene is listed for this step.

## Further reactions
UDP-N-acetyl-alpha-D-glucosamine => UDP-2-acetamido-2,6-dideoxy-beta-L-arabino-hexos-4-ulose. UDP-N-acetyl-alpha-D-glucosamine <=> UDP-2-acetamido-2,6-dideoxy-beta-L-arabino-hexos-4-ulose + H2O (R09697, EC 4.2.1.115). Catalysed by UDP-N-acetylglucosamine 4,6-dehydratase: pseB (DK842_04510).
UDP-N-acetyl-alpha-D-glucosamine => UDP-2-acetamido-4-dehydro-2,6-dideoxyglucose. UDP-N-acetyl-alpha-D-glucosamine <=> UDP-2-acetamido-4-dehydro-2,6-dideoxyglucose + H2O (R10266, EC 4.2.1.135). Catalysed by UDP-N-acetylglucosamine 4,6-dehydratase: DK842_10950.
Pseudaminic acid => CMP-pseudaminic acid. Pseudaminic acid + CTP <=> CMP-pseudaminic acid + Diphosphate (R09843, EC 2.7.7.81). Catalysed by pseudaminic acid cytidylyltransferase: DK842_04495.
CDP-4-dehydro-6-deoxy-D-glucose => CDP-4-dehydro-3,6-dideoxy-D-glucose. CDP-4-dehydro-3,6-dideoxy-D-glucose + NAD+ + H2O <=> CDP-4-dehydro-6-deoxy-D-glucose + NADH + H+ (R03391, EC 1.17.1.1). Catalysed by CDP-4-dehydro-6-deoxyglucose reductase, E3: DK842_04075, DK842_08150.
CDP-4-dehydro-6-deoxy-D-glucose => CDP-4-dehydro-3,6-dideoxy-D-glucose. CDP-4-dehydro-3,6-dideoxy-D-glucose + NADP+ + H2O <=> CDP-4-dehydro-6-deoxy-D-glucose + NADPH + H+ (R03392, EC 1.17.1.1). Catalysed by CDP-4-dehydro-6-deoxyglucose reductase, E3: DK842_04075, DK842_08150.
UDP-glucose => UDP-glucuronate. UDP-glucose + H2O + 2 NAD+ <=> UDP-glucuronate + 2 NADH + 2 H+ (R00286, EC 1.1.1.22). Catalysed by UDPglucose 6-dehydrogenase: DK842_22250.
N,N'-Diacetyllegionaminate => CMP-N,N'-diacetyllegionaminate. CTP + N,N'-Diacetyllegionaminate <=> CMP-N,N'-diacetyllegionaminate + Diphosphate (R10182, EC 2.7.7.82). Catalysed by CMP-N,N'-diacetyllegionaminic acid synthase: DK842_11440.
GDP-4-dehydro-6-deoxy-D-mannose => GDP-L-fucose. GDP-L-fucose + NADP+ <=> GDP-4-dehydro-6-deoxy-D-mannose + NADPH + H+ (R05692, EC 1.1.1.271). Catalysed by GDP-L-fucose synthase: DK842_11400.
UDP-N-acetyl-alpha-D-glucosamine <=> UDP-N-acetyl-D-mannosamine (R00420, EC 5.1.3.14). Catalysed by UDP-N-acetylglucosamine 2-epimerase (non-hydrolysing): neuC (DK842_11420).
UDP-glucose <=> UDP-alpha-D-galactose (R00291, EC 5.1.3.2). Catalysed by UDP-glucose 4-epimerase: galE (DK842_06570).
alpha-D-Glucose 6-phosphate <=> D-Fructose 6-phosphate (R13199, EC 5.3.1.9). Catalysed by glucose-6-phosphate isomerase: DK842_08685, DK842_19160.
N-Acetyl-D-glucosamine => N-Acetyl-alpha-D-glucosamine 1-phosphate. N-Acetyl-D-glucosamine + ATP <=> N-Acetyl-alpha-D-glucosamine 1-phosphate + ADP (R08968, EC 2.7.1.162, 2.7.1.-). Catalysed by N-acetylmuramate 1-kinase: DK842_10205.
D-Fructose => D-Fructose 6-phosphate. ATP + D-Fructose <=> ADP + D-Fructose 6-phosphate (R00760, EC 2.7.1.4). Catalysed by fructokinase: DK842_14695.

This pathway is Biosynthesis of nucleotide sugars - Chromobacterium phragmitis IIBBL 112-1.
KEGG pathway chri01250
Class: Pathway map

## Modules complete in this genome
CMP-KDO biosynthesis, ribulose-5P => CMP-KDO (M00063)
ADP-LDmanHep biosynthesis, sedoheptulose-7P => ADP-LDmanHep (M00064)
UDP-Glc biosynthesis, Glc => UDP-Glc (M00549)
dTDP-L-Rha biosynthesis, Glc-1P => dTDP-L-Rha (M00793)
UDP-GlcNAc biosynthesis, prokaryotes, Fru-6P => UDP-GlcNAc (M00909)
UDP-MurNAc biosynthesis, Fru-6P => UDP-MurNAc (M00995)
GDP-L-Fuc biosynthesis, GDP-Man => GDP-L-Fuc (M01016)
GDP-D-Rha4N biosynthesis, Fru-6P => GDP-D-Rha4N (M01006)
UDP-MurNAc biosynthesis, anhMurNAc => UDP-MurNAc (M00996)
GDP-Man biosynthesis, Fru-6P => GDP-Man (M01000)
